Gut microbiome atlas model msp_1578c: Pyrimidine metabolism
Organism: Bacteroides oleiciplenus (metagenomic species pangenome msp_1578c)
46 reactions.
The model file names no subsystems; reactions are grouped by the subsystem or pathway that their identifiers have in BiGG, VMH, KEGG or MetaCyc, so a group may be only a fragment of its pathway.

reaction | equation | compartment | EC | gene rule | PMID
rxn00362: Cytidine-5'-monophosphate phosphoribo(deoxyribo)hydrolase | H2O + CMP <=> ribose-5-phosphate + Cytosine | cytosol | 3.2.2.10 | - | -
rxn00717: Cytosine aminohydrolase | H2O + H+ + Cytosine => NH3 + Uracil | cytosol | 3.5.4.1 | - | -
rxn00711: UMP:pyrophosphate phosphoribosyltransferase | Uracil + PRPP => PPi + UMP | cytosol | 2.4.2.9 | - | -
rxn00119: ATP:nucleoside-phosphate phosphotransferase | ATP + UMP <=> ADP + UDP | cytosol | 2.7.4.4, 2.7.4.14, 2.7.4.22, 2.7.4.- | - | -
rxn00708: Uridine 5'-monophosphate phosphohydrolase | H2O + UMP => Phosphate + H+ + Uridine | cytosol | 3.1.3.5, 3.1.3.5 | - | -
rxn00709: ATP:uridine 5'-phosphotransferase | ATP + Uridine => ADP + UMP | cytosol | 2.7.1.48 | - | -
rxn00710: Orotidine-5'-phosphate carboxy-lyase | H+ + Orotidylic acid <=> CO2 + UMP | cytosol | 4.1.1.23 | - | -
rxn00712: UTP:uridine 5'-phosphotransferase | UTP + Uridine => UDP + UMP | cytosol | 2.7.1.48 | - | -
rxn00713: GTP:uridine 5'-phosphotransferase | GTP + Uridine => GDP + UMP | cytosol | 2.7.1.48 | - | -
rxn00715: ITP:uridine 5'-phosphotransferase | ITP + Uridine => IDP + UMP | cytosol | 2.7.1.48 | - | -
rxn01366: Uridine:orthophosphate ribosyltransferase | Phosphate + H+ + Uridine <=> Uracil + Ribose 1-phosphate | cytosol | 2.4.2.2, 2.4.2.3 | - | -
rxn01799: deoxyuridine:orthophosphate 2-deoxy-D-ribosyltransferase | Phosphate + H+ + Deoxyuridine <=> Uracil + deoxyribose-1-phosphate | cytosol | 2.4.2.1, 2.4.2.4, 2.4.2.23, 2.4.2.2 | - | -
rxn01146: Thymidine:orthophosphate deoxyribosyltransferase | Phosphate + H+ + Thymidine <=> Thymine + deoxyribose-1-phosphate | cytosol | 2.4.2.4 | - | -
rxn01648: Cytidine:orthophosphate alpha-D-ribosyltransferase | Phosphate + H+ + Cytidine <=> Cytosine + Ribose 1-phosphate | cytosol | 2.4.2.2 | - | -
rxn01370: dGTP:uridine 5'-phosphotransferase | dGTP + Uridine => UMP + dGDP | cytosol | 2.7.1.48 | - | -
rxn01679: dUTP:uridine 5'-phosphotransferase | Uridine + dUTP => UMP + dUDP | cytosol | 2.7.1.48 | - | -
rxn01517: ATP:dTMP phosphotransferase | ATP + dUMP <=> ADP + dUDP | cytosol | 2.7.4.4, 2.7.4.9 | - | -
rxn00363: Cytidine-5'-monophosphate phosphohydrolase | H2O + CMP => Phosphate + H+ + Cytidine | cytosol | 3.1.3.5, 3.1.3.5 | - | -
rxn00365: ATP:cytidine 5'-phosphotransferase | ATP + Cytidine => ADP + CMP | cytosol | 2.7.1.48 | - | -
rxn00368: UTP:cytidine 5'-phosphotransferase | UTP + Cytidine => UDP + CMP | cytosol | 2.7.1.48 | - | -
rxn00369: GTP:cytidine 5'-phosphotransferase | GTP + Cytidine => GDP + CMP | cytosol | 2.7.1.48 | - | -
rxn00707: ITP:cytidine 5'-phosphotransferase | ITP + Cytidine => CMP + IDP | cytosol | 2.7.1.48 | - | -
rxn01368: Cytidine aminohydrolase | H2O + H+ + Cytidine => NH3 + Uridine | cytosol | 3.5.4.5 | - | -
rxn01510: dGTP:cytidine 5'-phosphotransferase | dGTP + Cytidine => CMP + dGDP | cytosol | 2.7.1.48 | - | -
rxn01706: dUTP:cytidine 5'-phosphotransferase | dUTP + Cytidine => CMP + dUDP | cytosol | 2.7.1.48 | - | -
rxn00364: ATP:CMP phosphotransferase | ATP + CMP <=> ADP + CDP | cytosol | 2.7.4.14 | - | -
rxn00410: UTP:ammonia ligase(ADP-forming) | ATP + NH3 + UTP <=> ADP + Phosphate + CTP + 2 H+ | cytosol | 6.3.4.2 | - | -
rxn00412: UTP:ammonia ligase(ADP-forming) | H2O + ATP + L-Glutamine + UTP => ADP + Phosphate + L-Glutamate + CTP + 2 H+ | cytosol | 6.3.4.2 | - | -
rxn00414: Carbon-dioxide:L-glutamine amido-ligase (ADP-forming, | H2O + 2 ATP + L-Glutamine + H2CO3 => 2 ADP + Phosphate + L-Glutamate + H+ + Carbamoylphosphate | cytosol | 6.3.5.5 | - | -
rxn01018: Carbamoyl-phosphate:L-aspartate carbamoyltransferase | L-Aspartate + Carbamoylphosphate => Phosphate + 2 H+ + N-Carbamoyl-L-aspartate | cytosol | 2.1.3.2 | - | -
rxn01025: 5-Methylcytosine aminohydrolase | H2O + H+ + 5-Methylcytosine => NH3 + Thymine | cytosol | 3.5.4.1 | - | -
rxn01513: ATP:dTMP phosphotransferase | ATP + dTMP <=> ADP + dTDP | cytosol | 2.7.4.12, 2.7.4.9 | - | -
rxn01800: Deoxycytidine aminohydrolase | H2O + H+ + Deoxycytidine => NH3 + Deoxyuridine | cytosol | 3.5.4.14, 3.5.4.5 | - | -
rxn01518: ATP:deoxyuridine 5'-phosphotransferase | ATP + Deoxyuridine => ADP + dUMP | cytosol | 2.7.1.21 | - | -
rxn01521: 5'-nucleotidase (dUMP) | H2O + dUMP => Phosphate + H+ + Deoxyuridine | cytosol | 3.1.3.5, 3.1.3.5 | - | -
rxn02522: 2',3'-Cyclic UMP 3'-nucleotidohydrolase | H2O + 2',3'-Cyclic UMP => 3'-UMP | cytosol | 3.1.4.16 | - | -
rxn01367: Uridine 3'-monophosphate phosphohydrolase | H2O + 3'-UMP => Phosphate + H+ + Uridine | cytosol | 3.1.3.6 | - | -
rxn02762: 2',3'-Cyclic CMP 3'-nucleotidohydrolase | H2O + 2',3'-Cyclic CMP => 3'-CMP | cytosol | 3.1.4.16 | - | -
rxn01704: Cytidine 3'-phosphate phosphohydrolase | H2O + 3'-CMP => Phosphate + H+ + Cytidine | cytosol | 3.1.3.6 | - | -
rxn05236: Ribonucleotide reductase: UTP | UTP + trdrd => H2O + dUTP + trdox | cytosol | 1.17.4.2 | - | -
rxn01519: dUTP nucleotidohydrolase | H2O + dUTP => PPi + dUMP | cytosol | 3.6.1.19, 3.6.1.23 | - | -
rxn05289: TRDR | NADP + trdrd => NADPH + H+ + trdox | cytosol | 1.6.4.5, 1.8.1.9 | - | -
rxn06075: 2'-Deoxyuridine 5'-diphosphate:oxidized-thioredoxin | UDP + trdrd => H2O + dUDP + trdox | cytosol | 1.17.4.1 | - | -
rxn01360: (S)-Dihydroorotate:oxygen oxidoreductase | O2 + S-Dihydroorotate => H2O2 + Orotate | cytosol | 1.3.3.1, 1.3.99.11 | - | -
rxn01361: (S)-Dihydroorotate:(acceptor) oxidoreductase | NADH + H+ + Orotate => NAD + S-Dihydroorotate | cytosol | 1.3.1.14, 1.3.99.11, 1.3.3.2 | - | -
rxn01362: Orotidine-5'-phosphate:pyrophosphate phosphoribosyltransferase | PRPP + Orotate => PPi + Orotidylic acid | cytosol | 2.4.2.10 | - | -